One subsystem of GCA_000742135.1 (dienerlab/2026_strain_course), a genome-scale metabolic model of an organism or community that the file does not name: 17 reactions and 7 genes.

reaction | equation | compartment | EC | gene rule | PMID
glycine:oxygen oxidoreductase (deaminating) | H2O + O2 + Glycine => H2O2 + Glyoxalate + NH3 | cytosol | 1.4.3.3, 1.4.3.19 | - | -
D-Ornithine:oxygen oxidoreductase (deaminating) | H2O + O2 + D-Ornithine => H2O2 + NH3 + 2-Oxo-5-aminovalerate | cytosol | 1.4.3.3, 1.4.3.19 | - | -
D-Proline:oxygen oxidoreductase (deaminating) | O2 + D-Proline => H+ + H2O2 + 1-Pyrroline-2-carboxylate | cytosol | 1.4.3.3, 1.4.3.19 | - | -
D-Arginine:oxygen oxidoreductase (deaminating) | H2O + O2 + D-Arginine => H2O2 + NH3 + 2-Oxo-5-guanidinopentanoate | cytosol | 1.4.3.3, 1.4.3.19 | - | -
cis-4-Hydroxy-D-proline:oxygen oxidoreductase (deaminating) | O2 + cis-4-Hydroxy-D-proline => H+ + H2O2 + 1-Pyrroline-4-hydroxy-2-carboxylate | cytosol | 1.4.3.3, 1.4.3.19 | - | -
D-alanine:oxygen oxidoreductase (deaminating) | H2O + O2 + D-Alanine => Pyruvate + H2O2 + NH3 | cytosol | 1.4.3.3, 1.4.3.19 | - | -
1-Deoxy-D-xylulose-5-phosphate pyruvate-lyase (carboxylating) | H+ + Pyruvate + Glyceraldehyde3-phosphate => CO2 + 1-deoxy-D-xylulose5-phosphate | cytosol | 2.2.1.7 | KN046818_1_847 | -
thiazole synthase | 1-deoxy-D-xylulose5-phosphate + Iminoglycine + C-terminal Gly-NH-CH(2)-C(O)SH residue => 2 H2O + (2R,5Z)-4-methyl-5-[2-(phosphonatooxy)ethylidene]-2,5-dihydro-1,3-thiazole-2-carboxylate + C-terminal Gly-Gly residue | cytosol | 2.8.1.10 | KN046818_1_4844 | -
2-(2-carboxy-4-methylthiazol-5-yl)ethyl phosphate isomerase | (2R,5Z)-4-methyl-5-[2-(phosphonatooxy)ethylidene]-2,5-dihydro-1,3-thiazole-2-carboxylate => 2-(2-Carboxy-4-methylthiazol-5-yl)ethyl phosphate | cytosol | 5.3.99.10 | - | -
ATP:[ThiS] adenylyltransferase | ATP + C-terminal Gly-Gly residue => PPi + Adenylated-ThiS-Proteins | cytosol | 2.7.7.73 | KN046818_1_1336 or KN046818_1_4842 | -
RXN-9788 | 2 Reducedferredoxin + a ThiI persulfide + Adenylated-ThiS-Proteins => AMP + 2 Oxidizedferredoxin + a [ThiI sulfur-carrier protein]-L-cysteine + C-terminal Gly-NH-CH(2)-C(O)SH residue | cytosol | 2.8.1.7 | KN046818_1_2517 or KN046818_1_3415 or KN046818_1_3696 | -
RXN-9787 | L-Cysteine + a [ThiI sulfur-carrier protein]-L-cysteine => L-Alanine + a ThiI persulfide | cytosol | 2.8.1.7 | KN046818_1_2517 or KN046818_1_3415 or KN046818_1_3696 | -
sarcosine:oxygen oxidoreductase (deaminating) | H2O + O2 + Sarcosine => H2O2 + Glyoxalate + Methanamine | cytosol | 1.4.3.3, 1.4.3.19 | - | -
N-ethylglycine:oxygen oxidoreductase (deaminating) | H2O + O2 + N-Ethylglycine => H2O2 + Glyoxalate + Ethylamine | cytosol | 1.4.3.3, 1.4.3.19 | - | -
cephalosporin C:oxygen oxidoreductase (deaminating) | H2O + O2 + Cephalosporin C => H2O2 + NH3 + 7-(5-Carboxyl-5-oxopentanyl)aminocephalosporinate | cytosol | 1.4.3.3, 1.4.3.19 | - | -
D-Amino-acid:oxygen oxidoreductase (deaminating) | H2O + H+ + O2 + D-Amino acid => H2O2 + NH3 + 2-Oxo acid | cytosol | 1.4.3.3, 1.4.3.19 | - | -
glycine oxidase | O2 + Glycine => H+ + H2O2 + Iminoglycine | cytosol | 1.4.3.3, 1.4.3.19 | - | -

Genes: KN046818_1_847, KN046818_1_2517, KN046818_1_3415, KN046818_1_3696, KN046818_1_1336, KN046818_1_4842, KN046818_1_4844

Subsystem: thiazole component of thiamine diphosphate biosynthesis II